GCA_040096145.1 (dienerlab/2026_strain_course): GDP-L-fucose biosynthesis I (from GDP-D-mannose)
Organism: an organism or community that the file does not name
4 reactions and 2 genes.

- GDP-mannose → H2O + GDP-4-dehydro-D-rhamnose in the cytosol. GDP-mannose 4,6-hydro-lyase (GDP-4-dehydro-6-deoxy-D-mannose-forming) (EC 4.2.1.47), encoded by JBBMFH010000001_1_168.
- NADP + GDP-L-fucose ⇌ H+ + NADPH + GDP-4-dehydro-D-rhamnose in the cytosol. GDP-L-fucose:NADP+ 4-oxidoreductase (3,5-epimerizing) (EC 1.1.1.271), encoded by JBBMFH010000001_1_167.
- GDP-4-dehydro-D-rhamnose ⇌ GDP-4-keto-6-L-deoxygalactose in the cytosol. rxn04865 (EC 1.1.1.271), encoded by JBBMFH010000001_1_167.
- H+ + NADPH + GDP-4-keto-6-L-deoxygalactose ⇌ NADP + GDP-L-fucose in the cytosol. rxn04866 (EC 1.1.1.271), encoded by JBBMFH010000001_1_167.